One subsystem of 1120942.4 (emmamglass/ProbioticsAndWomensHealth), a genome-scale metabolic model of Schaalia georgiae DSM 6843: 4 reactions and 5 genes.
The model file names no subsystems; reactions are grouped by the subsystem or pathway that their identifiers have in BiGG, VMH, KEGG or MetaCyc, so a group may be only a fragment of its pathway.
The model names genes by KEGG entries, such as amy:ADJ76_00795. These are probably homologs, not this organism's own genes.

- Propionate + ATP ⇌ Propionyl phosphate + ADP in the cytosol. ATP:propanoate phosphotransferase (EC 2.7.2.1, 2.7.2.15), encoded by amy:ADJ76_00795.
- Phosphate + Propionyl-CoA ⇌ CoA + Propionyl phosphate in the cytosol. PTAALT-RXN (EC 2.3.1.-, 2.3.1.222, 2.3.1.8), encoded by soo:FBF35_08295.
- 2-Hydroxybutyrate + NAD ⇌ NADH + H+ + 2-Oxobutyrate in the cytosol. 2-Hydroxybutyrate:NAD+ oxidoreductase (EC 1.1.1.27), encoded by soo:FBF35_06645.
- CoA + 2-Oxobutyrate ⇌ Formate + Propionyl-CoA in the cytosol. 2-Oxobutanoate formate lyase (EC 2.3.1.-, 2.3.1.54), encoded by amy:ADJ76_04245 or soo:FBF35_04080.

Genes: amy:ADJ76_04245, soo:FBF35_04080, amy:ADJ76_00795, soo:FBF35_08295, soo:FBF35_06645

Subsystem: Propanoate metabolism